# Cardiolipin Biosynthesis CL(10:0/11:0/11:0/a-17:0) (SMP0175888, PW177580)

Organism: Homo sapiens
Category: Metabolic

## Description
Cardiolipin (CL) is an important component of the inner mitochondrial membrane where it constitutes about 20% of the total lipid composition. It is essential for the optimal function of numerous enzymes that are involved in mitochondrial energy metabolism (Wikipedia). Cardiolipin biosynthesis occurs mainly in the mitochondria, but there also exists an alternative synthesis route for CDP-diacylglycerol that takes place in the endoplasmic reticulum. This second route may supplement this pathway. All membrane-localized enzymes are coloured dark green in the image. First, dihydroxyacetone phosphate (or glycerone phosphate) from glycolysis is used by the cytosolic enzyme glycerol-3-phosphate dehydrogenase [NAD(+)] to synthesize sn-glycerol 3-phosphate. Second, the mitochondrial outer membrane enzyme glycerol-3-phosphate acyltransferase esterifies an acyl-group to the sn-1 position of sn-glycerol 3-phosphate to form 1-acyl-sn-glycerol 3-phosphate (lysophosphatidic acid or LPA). Third, the enzyme 1-acyl-sn-glycerol-3-phosphate acyltransferase converts LPA into phosphatidic acid (PA or 1,2-diacyl-sn-glycerol 3-phosphate) by esterifying an acyl-group to the sn-2 position of the glycerol backbone. PA is then transferred to the inner mitochondrial membrane to continue cardiolipin synthesis. Fourth, magnesium-dependent phosphatidate cytidylyltransferase catalyzes the conversion of PA into CDP-diacylglycerol. Fifth, CDP-diacylglycerol--glycerol-3-phosphate 3-phosphatidyltransferase synthesizes phosphatidylglycerophosphate (PGP). Sixth, phosphatidylglycerophosphatase and protein-tyrosine phosphatase dephosphorylates PGP to form phosphatidylglycerol (PG). Last, cardiolipin synthase catalyzes the synthesis of cardiolipin by transferring a phosphatidyl group from a second CDP-diacylglycerol to PG. It requires a divalent metal cation cofactor.

## Reactions among these elements
1. Dihydroxyacetone phosphate + NADH => Glycerol 3-phosphate + NAD; catalyst: Glycerol-3-phosphate dehydrogenase [NAD(+)], cytoplasmic (GPD1)
2. Decanoyl-CoA + Glycerol 3-phosphate => Coenzyme A + LysoPA(10:0/0:0); catalyst: Glycerol-3-phosphate acyltransferase (GPAM), glycerol-3-phosphate acyltransferase

## Proteins
Glycerol-3-phosphate dehydrogenase [NAD(+)], cytoplasmic (GPD1, P21695); 1-Acyl-sn-glycerol-3-phosphate acyltransferase epsilon (AGPAT5, Q9NUQ2); Phosphatidate cytidylyltransferase 2 (CDS2, O95674); CDP-diacylglycerol--glycerol-3-phosphate 3-phosphatidyltransferase, mitochondrial (PGS1, Q32NB8); Phosphatidylglycerophosphatase and protein-tyrosine phosphatase 1 (PTPMT1, Q8WUK0); Cardiolipin synthase (CRLS1, Q9UJA2); Glycerol-3-phosphate acyltransferase

## Genes in the diagram
GPAM

## Metabolites
Coenzyme A; Cytidine monophosphate; Cytidine triphosphate; Decanoyl-CoA; Dihydroxyacetone phosphate; Glycerol 3-phosphate; Hydrogen Ion; LysoPA(10:0/0:0); NAD; NADH; PG(16:0/16:0); Phosphate; Pyrophosphate; Undecanoyl-CoA; Water

## References
PMID 16678169, PMID 21173190, PMID 22409430, PMID 18238778, PMID 16460752, PMID 24549054, PMID 7772607, PMID 14702039, PMID 17974005